M. tuberculosis iNJ661 (Braden-Griebel/mycogeneexplorer): Reactions with no subsystem
Organism: Mycobacterium tuberculosis H37Rv
88 reactions.

- acetyl-cystine-bimane <-> in the extraorganism. EX_acysbmn_b, no gene assigned.
- beta-Alanine <-> in the extraorganism. EX_ala-B_b, no gene assigned.
- D-Alanine <-> in the extraorganism. EX_ala-D_b, no gene assigned.
- L-Alanine <-> in the extraorganism. EX_ala-L_b, no gene assigned.
- D-Arabinose <-> in the extraorganism. EX_arab-D_b, no gene assigned.
- L-Arabinose <-> in the extraorganism. EX_arab-L_b, no gene assigned.
- L-Arginine <-> in the extraorganism. EX_arg-L_b, no gene assigned.
- L-Asparagine <-> in the extraorganism. EX_asn-L_b, no gene assigned.
- L-Aspartate <-> in the extraorganism. EX_asp-L_b, no gene assigned.
- ATP <-> in the extraorganism. EX_atp_b, no gene assigned.
- bimane <-> in the extraorganism. EX_bmn_b, no gene assigned.
- Calcium <-> in the extraorganism. EX_ca2_b, no gene assigned.
- Choline <-> in the extraorganism. EX_chol_b, no gene assigned.
- Citrate <-> in the extraorganism. EX_cit_b, no gene assigned.
- Chloride <-> in the extraorganism. EX_cl_b, no gene assigned.
- CO2 <-> in the extraorganism. EX_co2_b, no gene assigned.
- Carbon monoxide <-> in the extraorganism. EX_co_b, no gene assigned.
- Coenzyme A <-> in the extraorganism. EX_coa_b, no gene assigned.
- Co2+ <-> in the extraorganism. EX_cobalt2_b, no gene assigned.
- L-Carnitine <-> in the extraorganism. EX_crn_b, no gene assigned.
- Cu2+ <-> in the extraorganism. EX_cu2_b, no gene assigned.
- Cytidine <-> in the extraorganism. EX_cytd_b, no gene assigned.
- Ethanolamine <-> in the extraorganism. EX_etha_b, no gene assigned.
- Fe2+ <-> in the extraorganism. EX_fe2_b, no gene assigned.
- Fe3+ <-> in the extraorganism. EX_fe3_b, no gene assigned.
- Fumarate <-> in the extraorganism. EX_fum_b, no gene assigned.
- D-Galactose <-> in the extraorganism. EX_gal_b, no gene assigned.
- D-Glucose <-> in the extraorganism. EX_glc-D_b, no gene assigned.
- L-Glutamate <-> in the extraorganism. EX_glu-L_b, no gene assigned.
- Glycine <-> in the extraorganism. EX_gly_b, no gene assigned.
- Glycine betaine <-> in the extraorganism. EX_glyb_b, no gene assigned.
- Glycerol 3-phosphate <-> in the extraorganism. EX_glyc3p_b, no gene assigned.
- Glycerol <-> in the extraorganism. EX_glyc_b, no gene assigned.
- Reduced glutathione <-> in the extraorganism. EX_gthrd_b, no gene assigned.
- H2 <-> in the extraorganism. EX_h2_b, no gene assigned.
- carbonic acid <-> in the extraorganism. EX_h2co3_b, no gene assigned.
- H2O <-> in the extraorganism. EX_h2o_b, no gene assigned.
- Hydrogen sulfide <-> in the extraorganism. EX_h2s_b, no gene assigned.
- H+ <-> in the extraorganism. EX_h_b, no gene assigned.
- Hexadecanoate (n-C16:0) <-> in the extraorganism. EX_hdca_b, no gene assigned.
- L-Histidine <-> in the extraorganism. EX_his-L_b, no gene assigned.
- Indole-3-acetaldehyde <-> in the extraorganism. EX_id3acald_b, no gene assigned.
- L-Isoleucine <-> in the extraorganism. EX_ile-L_b, no gene assigned.
- potassium <-> in the extraorganism. EX_k_b, no gene assigned.
- L-Lactate <-> in the extraorganism. EX_lac-L_b, no gene assigned.
- Lactose <-> in the extraorganism. EX_lcts_b, no gene assigned.
- L-Leucine <-> in the extraorganism. EX_leu-L_b, no gene assigned.
- L-Lysine <-> in the extraorganism. EX_lys-L_b, no gene assigned.
- L-Malate <-> in the extraorganism. EX_mal-L_b, no gene assigned.
- Maltose <-> in the extraorganism. EX_malt_b, no gene assigned.
- Maltoheptaose <-> in the extraorganism. EX_malthp_b, no gene assigned.
- Methanol <-> in the extraorganism. EX_meoh_b, no gene assigned.
- L-Methionine <-> in the extraorganism. EX_met-L_b, no gene assigned.
- magnesium <-> in the extraorganism. EX_mg2_b, no gene assigned.
- Sodium <-> in the extraorganism. EX_na1_b, no gene assigned.
- Ammonium <-> in the extraorganism. EX_nh4_b, no gene assigned.
- Nitrite <-> in the extraorganism. EX_no2_b, no gene assigned.
- Nitrate <-> in the extraorganism. EX_no3_b, no gene assigned.
- Nitric oxide <-> in the extraorganism. EX_no_b, no gene assigned.
- O2 <-> in the extraorganism. EX_o2_b, no gene assigned.
- octadecanoate (n-C18:0) <-> in the extraorganism. EX_ocdca_b, no gene assigned.
- Ornithine <-> in the extraorganism. EX_orn_b, no gene assigned.
- Phenylacetic acid <-> in the extraorganism. EX_pac_b, no gene assigned.
- phthiocerol dimycocerosate A (Mtb) <-> in the extraorganism. EX_pdima_b, no gene assigned.
- phenol palmitic acid <-> in the extraorganism. EX_phdca_b, no gene assigned.
- L-Phenylalanine <-> in the extraorganism. EX_phe-L_b, no gene assigned.
- Phosphate <-> in the extraorganism. EX_pi_b, no gene assigned.
- Propionate (n-C3:0) <-> in the extraorganism. EX_ppa_b, no gene assigned.
- phenol phthiocerol dimycocerosate (Mtb) <-> in the extraorganism. EX_ppdima_b, no gene assigned.
- L-Proline <-> in the extraorganism. EX_pro-L_b, no gene assigned.
- Pyruvate <-> in the extraorganism. EX_pyr_b, no gene assigned.
- D-Ribose <-> in the extraorganism. EX_rib-D_b, no gene assigned.
- D-Serine <-> in the extraorganism. EX_ser-D_b, no gene assigned.
- L-Serine <-> in the extraorganism. EX_ser-L_b, no gene assigned.
- Shikimate <-> in the extraorganism. EX_skm_b, no gene assigned.
- Sulfate <-> in the extraorganism. EX_so4_b, no gene assigned.
- Succinate <-> in the extraorganism. EX_succ_b, no gene assigned.
- L-tartrate <-> in the extraorganism. EX_tartr-L_b, no gene assigned.
- L-Threonine <-> in the extraorganism. EX_thr-L_b, no gene assigned.
- Trehalose <-> in the extraorganism. EX_tre_b, no gene assigned.
- L-Tryptophan <-> in the extraorganism. EX_trp-L_b, no gene assigned.
- Thiosulfate <-> in the extraorganism. EX_tsul_b, no gene assigned.
- tetradecanoate (n-C14:0) <-> in the extraorganism. EX_ttdca_b, no gene assigned.
- L-Tyrosine <-> in the extraorganism. EX_tyr-L_b, no gene assigned.
- L-Valine <-> in the extraorganism. EX_val-L_b, no gene assigned.
- D-Xylose <-> in the extraorganism. EX_xyl-D_b, no gene assigned.
- Citrate -> Acetate + Oxaloacetate in the cytosol. Citrate lyase (EC 4.1.3.6), no gene assigned. Closed in the default model.
- 0.001681 acyl phosphatidylinositol mannoside (tuberculosis) + 0.001488 acyl phosphatidylinositol mannoside di-mannose (tuberculosis) + 0.001335 acyl phosphatidylinositol mannoside tri-mannose (tuberculosis) + 0.001211 acyl phosphatidylinositol mannoside tetra-mannose (tuberculosis) + 0.001274 di-acyl phosphatidylinositol mannoside di-mannose (tuberculosis) + 0.002076 phosphatidylinositol mannoside (tuberculosis) + 0.00179 phosphatidylinositol mannoside di-mannose (tuberculosis) + 0.001573 phosphatidylinositol mannoside tri-mannose (tuberculosis) + 0.001403 phosphatidylinositol mannoside tetra-mannose (tuberculosis) + 0.001266 phosphatidylinositol mannoside penta-mannose (tuberculosis) + 0.001154 phosphatidylinositol mannoside hexa-mannose (tuberculosis) + 0.230181 N-Acetyl-D-glucosamine 1-phosphate + 0.405957 L-Alanine + 0.139026 AMP + 0.000731 arabinan-arabinofuranose-galactofuranosyl(30)-rhamanosyl-N-acetylglucosamyl-undecaprenyl diphosphate (M tb) + 0.015676 Arachidic acid + 0.120416 L-Arginine + 0.047699 L-Asparagine + 0.120308 L-Aspartate + 60 ATP + 0.005859 cardiolipin (dihexadecanoyl, dimethylstearoyl) + 0.250951 CMP + 0.022 L-Cysteine + 0.003492 dAMP + 0.006663 dCMP + 0.006659 dGMP + 0.003653 dTMP + 0.001498 iron(III) chelated carboxymycobactin T (R=8 carbon, final carbon is carboxyl group) + 0.055474 D-Galactose + 0.163152 D-Glucose + 0.05812 L-Glutamine + 0.090007 L-Glutamate + 0.335808 Glycine + 0.025359 Glycerol + 0.243651 GMP + 60 H2O + 0.235152 Hexadecanoate (n-C16:0) + 0.01094 Hexadecenoate (n-C16:1) + 0.058352 hexacosanoate (n-C26:0) + 0.040617 L-Histidine + 0.087731 L-Isoleucine + 0.003338 keto mycolate (2 cyclopropanated rings) + 0.204706 L-Leucine + 0.03909 L-Lysine + 0.095065 D-Mannose + 0.00784 methyl behenic acid + 0.001402 mycobactin S + 0.034889 L-Methionine + 0.001184 phenolic glycolipid (Mtb) + 0.003291 keto mycolate (1 cyclopropanated rings) + 0.003365 methoxy mycolate (1 cyclopropanated ring) + 0.095802 10-methylstearic acid + 0.011003 mycolate (2 cyclopropanated rings) + 0.034837 octadecanoate (n-C18:0) + 0.009849 octadecenoate (n-C18:1) + 0.006798 1,2-sn-glycerol 3-phosphate + 0.00724 1,2-dihexadecanoyl-sn-glycerol 3-phosphate + 0.006407 1,2-sn-glycerol 3-phosphate + 0.001251 penta-acyl trehalose + 0.000273 phthiocerol dimycocerosate A (Mtb) + 0.004061 phosphatidylethanolamine (dihexadecanoyl, n-C16:0) + 0.01885 peptidoglycan subunit (for Mycobacterium tuberculosis) + 0.01885 peptidoglycan subunit (for Mycobacterium tuberculosis) + 0.00613 Phosphatidylglycerol (hexadecanoyl, methylstearoyl) + 0.006487 Phosphatidylglycerol (dihexadecanoyl, n-C16:0) + 0.00581 Phosphatidylglycerol (dimethylstearoyl, C19:0) + 0.006453 phenol palmitic acid + 0.048102 L-Phenylalanine + 0.000263 phenol phthiocerol dimycocerosate (Mtb) + 0.138034 L-Proline + 0.021723 D-Ribose + 0.143397 L-Serine + 0.001137 sulfonated tetra-acyl trehalose + 0.001176 tetra-acyl trehalose + 0.135712 L-Threonine + 0.001106 tetramycolyl hexaarabinoside (tdm1 + tdm2 +tre) (Mtb) + 0.0011 tetramycolyl hexaarabinoside (tdm1 + tdm3 + tre) (Mtb) + 0.001104 tetramycolyl hexaarabinoside (tdm1 + tdm4 + tre) (Mtb) + 0.001097 tetramycolyl hexaarabinoside (tdm2 + tdm3 + tre) (Mtb) + 0.006491 alpha,alpha'-Trehalose 6-phosphate + 0.00797 Trehalose + 0.006474 trehalose 2 sulfate + 0.020124 L-Tryptophan + 0.012193 tetradecanoate (n-C14:0) + 0.031756 L-Tyrosine + 0.001008 Undecaprenyl-diphospho-N-acetylmuramoyl-(N-acetylglucosamine)-L-alanyl-D-glutamyl-L-lysyl-D-alanyl-D-alanine + 0.001008 Undecaprenyl-diphospho-N-acetylmuramoyl-(N-acetylglucosamine)-L-alanyl-gamma-D-glutamyl-L-lysyl-D-alanyl-D-alanine + 0.000986 Undecaprenyl-diphospho-N-acetylmuramoyl-(N-acetylglucosamine)-L-ala-D-glu-meso-2,6-diaminopimeloyl-D-ala-D-ala + 0.002793 UDP-N-acetylmuramate + 0.000977 Undecaprenyl-diphospho-N-glycolylmuramoyl-(N-acetylglucosamine)-L-ala-D-glu-meso-2,6-diaminopimeloyl-D-ala-D-ala + 0.131604 UMP + 0.205827 L-Valine -> 60 ADP + 60 H+ + 60 Phosphate in the cytosol. biomass composition for Mycobacterium tuberculosis (v 0.1) - 60 atp, no gene assigned.